One subsystem of 2702.174 (emmamglass/bacterialvaginosis_interactions), a genome-scale metabolic model of Gardnerella vaginalis: 3 reactions and 3 genes.
The model file names no subsystems; reactions are grouped by the subsystem or pathway that their identifiers have in BiGG, VMH, KEGG or MetaCyc, so a group may be only a fragment of its pathway.
The model names genes by KEGG entries, such as gva:HMPREF0424_0625. These are probably homologs, not this organism's own genes.

reaction | equation | compartment | EC | gene rule | PMID
D-fructose-6-phosphate D-erythrose-4-phosphate-lyase (adding phosphate, acetyl-phosphate-forming) | 6-O-phosphonato-beta-D-fructofuranose + Phosphate => H2O + Acetylphosphate + D-Erythrose4-phosphate | cytosol | 4.1.2.22 | gva:HMPREF0424_0625 | -
Transketolase, Putative | D-fructose-6-phosphate + Glyceraldehyde3-phosphate <=> D-Xylulose5-phosphate + D-Erythrose4-phosphate | cytosol | 2.2.1.1 | gva:HMPREF0424_0902 | -
Sedoheptulose 1,7-Bisphosphate D-Glyceraldehyde-3-Phosphate-Lyase | Glycerone-phosphate + D-Erythrose4-phosphate <=> Sedoheptulose 1,7-bisphosphate | cytosol | 4.1.2.-, 4.1.2.13 | gva:HMPREF0424_0114 | -

Subsystem: Carbon fixation in photosynthetic organisms